One subsystem of BiGGr 562_63869, a genome-scale metabolic model of Escherichia coli (genome 562.63869): 221 reactions and 177 genes (part 2 of 2).
The model file names no subsystems; reactions are grouped by the subsystem or pathway that their identifiers have in BiGG, VMH, KEGG or MetaCyc, so a group may be only a fragment of its pathway.

109. FMN reductase
   FMN + hydron + NADH(2-) -> FMNH2(2-) + NAD(1-)  (cytosol)
   Genes: HJCGBEEI_01059 or HJCGBEEI_04179

110. pyridoxine 5'-phosphate oxidase (anaerboic
   NAD(1-) + pyridoxine 5'-phosphate(2-) -> hydron + NADH(2-) + pyridoxal 5'-phosphate(2-)  (cytosol)

111. 1,4-dihydroxy-2-naphthoate octaprenyltransferase, EC 2.5.1.74
   1,4-dihydroxy-2-naphthoate + hydron + all-trans-octaprenyl diphosphate(3-) -> 2-demethylmenaquinol-8 + carbon dioxide + diphosphate(3-)  (cytosol)
   Genes: HJCGBEEI_04276

112. S-adenosylmethione:2-demthylmenaquinole methyltransferase (menaquinone 8), EC 2.1.1.163
   2-demethylmenaquinol-8 + (S)-S-adenosyl-L-methionine -> S-adenosyl-L-homocysteine zwitterion + hydron + menaquinol-8  (cytosol)
   Genes: HJCGBEEI_04168

113. FAD reductase
   Flavin adenine dinucleotide oxidized + hydron + NADPH(4-) -> FADH2(2-) + NADP(3-)  (cytosol)
   Genes: HJCGBEEI_02964 and HJCGBEEI_02963

114. ISC [4Fe-4S] Reduction
   IscU with two bound [2Fe-2S] clusters + FADH2(2-) + 2 hydron -> Flavin adenine dinucleotide oxidized + IscU with bound [4Fe-4S] cluster  (cytosol)
   Genes: HJCGBEEI_02724

115. ISC [4Fe-4S] Transfer
   IscU with bound [4Fe-4S] cluster + 4 hydron -> tetra-mu3-sulfido-tetrairon(2+) + IscU scaffold protein  (cytosol)
   Genes: HJCGBEEI_02724 and HJCGBEEI_02723

116. Iron-sulfur cluster damage (peroxide, spontaneous)
   2 tetra-mu3-sulfido-tetrairon(2+) + hydrogen peroxide + 2 hydron -> 2 [3Fe-4S] damaged iron-sulfur cluster + 2 iron(3+) + 2 water  (cytosol)
   Genes: none (spontaneous)

117. Iron-sulfur cluster repair
   [3Fe-4S] damaged iron-sulfur cluster + iron(2+) -> tetra-mu3-sulfido-tetrairon(2+)  (cytosol)
   Genes: HJCGBEEI_04618

118. Iron-sulfur cluster damage (nitrous oxide, spontaneous)
   2 tetra-mu3-sulfido-tetrairon(2+) + 2 hydron + 2 nitric oxide -> 2 [3Fe-4S] damaged iron-sulfur cluster + 2 iron(3+) + water + dinitrogen oxide  (cytosol)
   Genes: none (spontaneous)

119. ISC [2Fe-2S] regeneration
   [2Fe-1S] desulfurated iron-sulfur cluster + IscS with bound sulfur + IscU scaffold protein -> IscS sulfur acceptor protein + IscU with bound [2Fe-2S] cluster + 4 hydron  (cytosol)
   Genes: HJCGBEEI_02724 and HJCGBEEI_02725

120. ISC [2Fe-2S] Transfer
   IscU with bound [2Fe-2S] cluster + 4 hydron -> di-mu-sulfido-diiron(2+) + IscU scaffold protein  (cytosol)
   Genes: HJCGBEEI_02724 and HJCGBEEI_02723

121. ISC [2Fe-2S] Synthesis II
   2 IscS with bound sulfur + IscU with bound [2Fe-2S] cluster + FADH2(2-) + 2 iron(2+) -> Flavin adenine dinucleotide oxidized + 2 IscS sulfur acceptor protein + IscU with two bound [2Fe-2S] clusters + 6 hydron  (cytosol)
   Genes: HJCGBEEI_02725 and HJCGBEEI_02724

122. 3-Oxo-glutaryl-[ACP] methyl ester synthase
   Malonyl-[acyl-carrier protein] + hydron + malonyl-CoA methyl ester(4-) -> 3-Oxo-glutaryl-[acyl-carrier protein] methyl ester + carbon dioxide + coenzyme A(4-)  (cytosol)
   Genes: HJCGBEEI_01238

123. 3-Oxo-glutaryl-[ACP] methyl ester reductase
   3-Oxo-glutaryl-[acyl-carrier protein] methyl ester + hydron + NADPH(4-) -> 3-Hydroxyglutaryl-[acyl-carrier protein] methyl ester + NADP(3-)  (cytosol)
   Genes: HJCGBEEI_01240

124. 3-Oxo-glutaryl-[ACP] methyl ester dehydratase
   3-Hydroxyglutaryl-[acyl-carrier protein] methyl ester -> Enoylglutaryl-[acyl-carrier protein] methyl ester + water  (cytosol)
   Genes: HJCGBEEI_00209

125. Enoylglutaryl-[ACP] methyl ester reductase
   Enoylglutaryl-[acyl-carrier protein] methyl ester + hydron + NADPH(4-) -> Glutaryl-[acyl-carrier protein] methyl ester + NADP(3-)  (cytosol)
   Genes: HJCGBEEI_01442

126. 3-Oxo-pimeloyl-[ACP] methyl ester synthase
   Glutaryl-[acyl-carrier protein] methyl ester + Malonyl-[acyl-carrier protein] + hydron -> Acyl carrier protein + 3-Oxo-pimeloyl-[acyl-carrier protein] methyl ester + carbon dioxide  (cytosol)
   Genes: HJCGBEEI_02496

127. 3-Oxo-pimeloyl-[ACP] methyl ester reductase
   3-Oxo-pimeloyl-[acyl-carrier protein] methyl ester + hydron + NADPH(4-) -> 3-Hydroxypimeloyl-[acyl-carrier protein] methyl ester + NADP(3-)  (cytosol)
   Genes: HJCGBEEI_01240

128. 3-Oxo-pimeloyl-[ACP] methyl ester dehydratase
   3-Hydroxypimeloyl-[acyl-carrier protein] methyl ester -> Enoylpimeloyl-[acyl-carrier protein] methyl ester + water  (cytosol)
   Genes: HJCGBEEI_00209

129. Enoylpimeloyl-[ACP] methyl ester reductase
   Enoylpimeloyl-[acyl-carrier protein] methyl ester + hydron + NADPH(4-) -> Pimeloyl-[acyl-carrier protein] methyl ester + NADP(3-)  (cytosol)
   Genes: HJCGBEEI_01442

130. Pimeloyl-[ACP] methyl ester esterase
   Pimeloyl-[acyl-carrier protein] methyl ester + water -> Pimeloyl-[acyl-carrier protein] + methanol  (cytosol)
   Genes: HJCGBEEI_03695

131. 8-amino-7-oxononanoate synthase
   Pimeloyl-[acyl-carrier protein] + L-alanine -> (8S)-8-amino-7-oxononanoic acid zwitterion + Acyl carrier protein + carbon dioxide  (cytosol)
   Genes: HJCGBEEI_00858

132. adenosylmethionine-8-amino-7-oxononanoate transaminase, EC 2.6.1.62
   (8S)-8-amino-7-oxononanoic acid zwitterion + (S)-S-adenosyl-L-methionine <-> S-adenosyl-4-methylthio-2-oxobutanoate + (7R,8S)-7,8-diammoniononanoate  (cytosol)
   Genes: HJCGBEEI_00854

133. dethiobiotin synthase, EC 6.3.3.3
   ATP(4-) + carbon dioxide + (7R,8S)-7,8-diammoniononanoate -> ADP(3-) + (4R,5S)-dethiobiotin(1-) + 3 hydron + hydrogenphosphate  (cytosol)
   Genes: HJCGBEEI_00860

134. 7-cyano-7-deazaguanine reductase, EC 1.7.1.13
   3 hydron + 2 NADPH(4-) + 7-cyano-7-deazaguanine -> 2 NADP(3-) + 7-ammoniomethyl-7-deazaguanine  (cytosol)
   Genes: HJCGBEEI_04561

135. 7-deaza-7-carboxyguanine synthase, EC 4.3.99.3
   5,6,7,8-tetrahydropterin-6-carboxylate + hydron -> 7-carboxylato-7-deazaguanine + ammonium  (cytosol)

136. 7-cyano-7-carbaguanine synthase, EC 6.3.4.20
   ATP(4-) + 7-carboxylato-7-deazaguanine + ammonium -> ADP(3-) + water + hydron + hydrogenphosphate + 7-cyano-7-deazaguanine  (cytosol)
   Genes: HJCGBEEI_00493

137. Dihydromonapterin reductase
   7,8-dihydromonapterin + hydron + NADPH(4-) -> NADP(3-) + tetrahydromonapterin  (cytosol)
   Genes: HJCGBEEI_01718

138. Lipoyl(octanoyl) transferase
   Octanoyl-ACP (n-C8:0ACP) + hydron -> Acyl carrier protein + Octanoate (protein bound)  (cytosol)
   Genes: HJCGBEEI_00680

139. 1,4-dihydroxy-2-napthoyl-CoA synthase
   hydron + 4-(2-carboxyphenyl)-4-oxobutanoyl-CoA(5-) -> 1,4-dihydroxy-2-naphthoyl-CoA(4-) + water  (cytosol)
   Genes: HJCGBEEI_02428

140. 1,4-dihydroxy-2-napthoyl-CoA thioesterase
   1,4-dihydroxy-2-naphthoyl-CoA(4-) + water -> coenzyme A(4-) + 1,4-dihydroxy-2-naphthoate + hydron  (cytosol)
   Genes: HJCGBEEI_01808

141. o-succinylbenzoate-CoA ligase, EC 6.2.1.26
   ATP(4-) + coenzyme A(4-) + 2-succinatobenzoate -> adenosine 5'-monophosphate(2-) + diphosphate(3-) + 4-(2-carboxyphenyl)-4-oxobutanoyl-CoA(5-)  (cytosol)
   Genes: HJCGBEEI_02426

142. 2-succinyl-5-enolpyruvyl-6-hydroxy-3-cyclohexene-1-carboxylate synthase, EC 2.2.1.9
   2-oxoglutarate(2-) + hydron + isochorismate(2-) -> (1R,2S,5S,6S)-2-(3-carboxylatopropanoyl)-5-[(1-carboxylatovinyl)oxy]-6-hydroxycyclohex-3-ene-1-carboxylate + carbon dioxide  (cytosol)
   Genes: GAP

143. 2-succinyl-6-hydroxy-2,4-cyclohexadiene 1-carboxylate synthase, EC 4.2.99.20
   (1R,2S,5S,6S)-2-(3-carboxylatopropanoyl)-5-[(1-carboxylatovinyl)oxy]-6-hydroxycyclohex-3-ene-1-carboxylate -> (1R,6R)-2-(3-carboxylatopropanoyl)-6-hydroxycyclohexa-2,4-diene-1-carboxylate + pyruvate  (cytosol)
   Genes: HJCGBEEI_02429

144. O-succinylbenzoate-CoA synthase, EC 4.2.1.113
   (1R,6R)-2-(3-carboxylatopropanoyl)-6-hydroxycyclohexa-2,4-diene-1-carboxylate -> water + 2-succinatobenzoate  (cytosol)
   Genes: HJCGBEEI_02427

145. Thiazole phosphate synthesis
   IscS with bound sulfur + ATP(4-) + dehydroglycinate + 1-deoxy-D-xylulose 5-phosphate(2-) + hydron + NADPH(4-) -> 4-methyl-5-(2-phosphonatooxyethyl)thiazole(2-) + IscS sulfur acceptor protein + adenosine 5'-monophosphate(2-) + carbon dioxide + 2 water + NADP(3-) + diphosphate(3-)  (cytosol)
   Genes: GAP

146. 2-Octaprenyl-3-methyl-6-methoxy-1,4-benzoquinol hydroxylase (NADPHl)
   5-methoxy-2-methyl-3-octaprenylhydroquinone + hydron + NADPH(4-) + dioxygen -> 3-demethylubiquinol-8 + water + NADP(3-)  (cytosol)
   Genes: GAP

147. 2-Octaprenylphenol hydroxylase (NADPH)
   2-octaprenylphenol + hydron + NADPH(4-) + dioxygen -> 3-(all-trans-octaprenyl)benzene-1,2-diol + water + NADP(3-)  (cytosol)
   Genes: GAP

148. Octanoate non-lipoylated apo domain ligase
   ATP(4-) + hydron + octanoate -> Octanoate (protein bound) + adenosine 5'-monophosphate(2-) + diphosphate(3-)  (cytosol)
   Genes: GAP

149. alanine transaminase
   L-alanine + pyridoxal 5'-phosphate(2-) -> pyridoxamine 5'-phosphate(1-) + pyruvate  (cytosol)
   Genes: HJCGBEEI_00982 or HJCGBEEI_02754

150. pyridoxamine 5'-phosphate oxidase, EC 1.4.3.5
   water + dioxygen + pyridoxamine 5'-phosphate(1-) -> hydrogen peroxide + ammonium + pyridoxal 5'-phosphate(2-)  (cytosol)
   Genes: HJCGBEEI_01755

151. D-alanine transaminase
   D-alanine + pyridoxal 5'-phosphate(2-) -> pyridoxamine 5'-phosphate(1-) + pyruvate  (cytosol)
   Genes: HJCGBEEI_02754 or HJCGBEEI_00982

152. hypothetical enyme, EC 3.1.3.74
   water + pyridoxamine 5'-phosphate(1-) -> hydrogenphosphate + pyridoxaminium(1+)  (cytosol)

153. pyridoxamine kinase
   ATP(4-) + pyridoxaminium(1+) -> ADP(3-) + hydron + pyridoxamine 5'-phosphate(1-)  (cytosol)
   Genes: HJCGBEEI_02592

154. Pyridoxal 5-phosphate phosphatase, EC 3.1.3.74
   water + pyridoxal 5'-phosphate(2-) -> hydrogenphosphate + pyridoxal  (cytosol)
   Genes: HJCGBEEI_00495 or HJCGBEEI_04161 or HJCGBEEI_00828 or HJCGBEEI_00723

155. pyridoxal kinase
   ATP(4-) + pyridoxal -> ADP(3-) + hydron + pyridoxal 5'-phosphate(2-)  (cytosol)
   Genes: HJCGBEEI_02592 or HJCGBEEI_01753

156. 4-amino-2-methyl-5-phosphomethylpyrimidine synthetase
   5-amino-1-(5-phospho-D-ribosyl)imidazole + water + NAD(1-) -> 4-amino-2-methyl-5-phosphonatooxymethylpyrimidine(2-) + 2 formate + 3 hydron + NADH(2-)  (cytosol)
   Genes: HJCGBEEI_04352

157. phosphomethylpyrimidine kinase, EC 2.7.4.7
   4-amino-2-methyl-5-phosphonatooxymethylpyrimidine(2-) + ATP(4-) -> 4-amino-2-methyl-5-diphosphonatooxymethylpyrimidine(3-) + ADP(3-)  (cytosol)
   Genes: HJCGBEEI_02257

158. 2-Methyl-4-amino-5-hydroxymethylpyrimidine diphosphatase
   4-amino-2-methyl-5-diphosphonatooxymethylpyrimidine(3-) + water -> 4-amino-2-methyl-5-phosphonatooxymethylpyrimidine(2-) + hydron + hydrogenphosphate  (cytosol)
   Genes: HJCGBEEI_00495 or HJCGBEEI_05277

159. Pyridoxine 5-phosphate phosphatase, EC 3.1.3.74
   water + pyridoxine 5'-phosphate(2-) -> hydrogenphosphate + pyridoxine  (cytosol)
   Genes: HJCGBEEI_00828

160. pyridoxine kinase, EC 2.7.1.35
   ATP(4-) + pyridoxine -> ADP(3-) + hydron + pyridoxine 5'-phosphate(2-)  (cytosol)
   Genes: HJCGBEEI_02592

161. pyridoxine 5'-phosphate oxidase, EC 1.4.3.5
   dioxygen + pyridoxine 5'-phosphate(2-) -> hydrogen peroxide + pyridoxal 5'-phosphate(2-)  (cytosol)
   Genes: HJCGBEEI_01755

162. O-Phospho-4-hydroxy-L-threonine:2-oxoglutarate aminotransferase, EC 2.6.1.52
   L-glutamate(1-) + (R)-3-hydroxy-2-oxo-4-(phosphonatoooxy)butanoate <-> 2-oxoglutarate(2-) + 4-(phosphonatooxy)-L-threonine(2-)  (cytosol)
   Genes: HJCGBEEI_01026

163. nicotinamidase, EC 3.5.1.19
   water + nicotinamide -> nicotinate + ammonium  (cytosol)
   Genes: HJCGBEEI_01896

164. nicotinic acid mononucleotide pyrophosphorylase, EC 6.3.4.21
   ATP(4-) + water + nicotinate + 5-O-phosphonato-alpha-D-ribofuranosyl diphosphate(5-) -> ADP(3-) + nicotinate D-ribonucleotide(2-) + hydrogenphosphate + diphosphate(3-)  (cytosol)
   Genes: HJCGBEEI_01052

165. pantothenate kinase, EC 2.7.1.33
   ATP(4-) + (R)-pantothenate -> (R)-4'-phosphonatopantothenate(3-) + ADP(3-) + hydron  (cytosol)
   Genes: HJCGBEEI_04330

166. phosphopantothenate-cysteine ligase
   (R)-4'-phosphonatopantothenate(3-) + CTP(4-) + L-cysteine zwitterion -> N-[(R)-4-phosphonatopantothenoyl]-L-cysteinate(3-) + cytidine 5'-monophosphate(2-) + hydron + diphosphate(3-)  (cytosol)
   Genes: HJCGBEEI_03952

167. SUF Cysteine desulfuration
   SufSE sulfur acceptor complex + L-cysteine zwitterion -> SufSE with bound sulfur + L-alanine  (cytosol)
   Genes: HJCGBEEI_01802 and HJCGBEEI_01801

168. thiazole phosphate synthesis
   ATP(4-) + L-cysteine zwitterion + 1-deoxy-D-xylulose 5-phosphate(2-) + L-tyrosine -> p-hydroxybenzyl alcohol + 4-methyl-5-(2-phosphonatooxyethyl)thiazole(2-) + L-alanine + adenosine 5'-monophosphate(2-) + carbon dioxide + water + hydron + diphosphate(3-)  (cytosol)
   Genes: HJCGBEEI_03365

169. triphosphoribosyl-dephospho-CoA synthase, EC 2.4.2.52
   ATP(4-) + 3'-dephospho-CoA(2-) -> 2'-(5-triphosphoribosyl)-3'-dephospho-CoA(6-) + adenine  (cytosol)
   Genes: HJCGBEEI_00664

170. thiamine-phosphate kinase, EC 2.7.4.16
   ATP(4-) + thiamine(1+) monophosphate(2-) -> ADP(3-) + thiamine(1+) diphosphate(3-)  (cytosol)
   Genes: HJCGBEEI_00464

171. thiamin pyrophosphatase, EC 3.6.1, 3.6.1.-, 3.6.1.15
   water + thiamine(1+) diphosphate(3-) -> hydron + hydrogenphosphate + thiamine(1+) monophosphate(2-)  (cytosol)
   Genes: HJCGBEEI_05277

172. hydroxymethylpyrimidine kinase (ATP), EC 2.7.1.49
   4-amino-5-hydroxymethyl-2-methylpyrimidine + ATP(4-) -> 4-amino-2-methyl-5-phosphonatooxymethylpyrimidine(2-) + ADP(3-) + hydron  (cytosol)
   Genes: HJCGBEEI_02257 or HJCGBEEI_02592

173. isochorismate synthase, EC 5.4.4.2
   chorismate(2-) <-> isochorismate(2-)  (cytosol)
   Genes: HJCGBEEI_02433

174. isochorismatase, EC 3.3.2.1
   water + isochorismate(2-) -> 2,3-dihydroxy-2,3-dihydrobenzoate + pyruvate  (cytosol)
   Genes: HJCGBEEI_00642

175. isochorismate synthase
   chorismate(2-) -> isochorismate(2-)  (cytosol)
   Genes: HJCGBEEI_00638

176. 4-amino-4-deoxychorismate synthase, EC 2.6.1.85
   chorismate(2-) + L-glutamine -> 4-amino-4-deoxychorismate(1-) + L-glutamate(1-)  (cytosol)
   Genes: HJCGBEEI_01933 and HJCGBEEI_03640

177. 4-aminobenzoate synthase, EC 4.1.3.38
   4-amino-4-deoxychorismate(1-) -> 4-aminobenzoate + hydron + pyruvate  (cytosol)
   Genes: HJCGBEEI_01243 or HJCGBEEI_04394

178. dihydropteroate synthase, EC 2.5.1.15
   (2-amino-4-hydroxy-7,8-dihydropteridin-6-yl)methyl diphosphate(3-) + 4-aminobenzoate -> 7,8-dihydropteroate + diphosphate(3-)  (cytosol)
   Genes: HJCGBEEI_03449

179. dihydrofolate synthase, EC 6.3.2.12, 6.3.2.17
   ATP(4-) + 7,8-dihydropteroate + L-glutamate(1-) -> ADP(3-) + dihydrofolate(2-) + hydron + hydrogenphosphate  (cytosol)
   Genes: HJCGBEEI_02487

180. p-aminobenzoyl-glutamate hydrolase
   N-(4-aminobenzoyl)-L-glutamate + water <-> 4-aminobenzoate + L-glutamate(1-)  (cytosol)
   Genes: HJCGBEEI_01500 and HJCGBEEI_01501

181. gamma-glutamylcysteine synthetase, EC 6.3.2.2
   ATP(4-) + L-cysteine zwitterion + L-glutamate(1-) -> ADP(3-) + L-gamma-glutamyl-L-cysteinate(1-) + hydron + hydrogenphosphate  (cytosol)
   Genes: HJCGBEEI_02879

182. glutathione synthetase, EC 6.3.2.3
   ATP(4-) + L-gamma-glutamyl-L-cysteinate(1-) + glycine -> ADP(3-) + glutathionate(1-) + hydron + hydrogenphosphate  (cytosol)
   Genes: HJCGBEEI_03182

183. hydroxyethylthiazole kinase
   5-(2-hydroxyethyl)-4-methylthiazole + ATP(4-) -> 4-methyl-5-(2-phosphonatooxyethyl)thiazole(2-) + ADP(3-) + hydron  (cytosol)
   Genes: HJCGBEEI_02259

184. NAD synthase (nh3), EC 6.3.1.5, 6.3.5.1
   ATP(4-) + deamido-NAD(2-) + ammonium -> adenosine 5'-monophosphate(2-) + hydron + NAD(1-) + diphosphate(3-)  (cytosol)
   Genes: HJCGBEEI_01866

185. 1-Deoxy-D-xylulose kinase, EC 2.7.1
   ATP(4-) + 1-deoxy-D-xylulose -> ADP(3-) + 1-deoxy-D-xylulose 5-phosphate(2-) + hydron  (cytosol)
   Genes: HJCGBEEI_03876

186. 3-methyl-2-oxobutanoate hydroxymethyltransferase, EC 2.1.2.11
   3-methyl-2-oxobutanoate + water + (6R)-5,10-methylenetetrahydrofolate(2-) -> 2-dehydropantoate + (6S)-5,6,7,8-tetrahydrofolate(2-)  (cytosol)
   Genes: HJCGBEEI_00159

187. thiamine kinase, EC 2.7.1.89
   ATP(4-) + thiamine(1+) -> ADP(3-) + hydron + thiamine(1+) monophosphate(2-)  (cytosol)
   Genes: HJCGBEEI_01253

188. Chorismate pyruvate lyase, EC 4.1.3.40
   chorismate(2-) -> 4-hydroxybenzoate + pyruvate  (cytosol)
   Genes: HJCGBEEI_04394 or HJCGBEEI_01243

189. L-aspartate oxidase
   L-aspartate(1-) + ubiquinone-8 -> hydron + iminoaspartate + ubiquinol-8  (cytosol)
   Genes: HJCGBEEI_02783

190. quinolinate synthase, EC 2.5.1.72
   glycerone phosphate(2-) + iminoaspartate -> 2 water + hydrogenphosphate + quinolinate(2-)  (cytosol)
   Genes: HJCGBEEI_00811

191. L-aspartate oxidase, EC 1.5.99
   L-aspartate(1-) + fumarate(2-) -> hydron + iminoaspartate + succinate(2-)  (cytosol)
   Genes: HJCGBEEI_02783

192. L-aspartate oxidase
   L-aspartate(1-) + menaquinone-8 -> hydron + iminoaspartate + menaquinol-8  (cytosol)
   Genes: HJCGBEEI_02783

193. L-aspartate oxidase, EC 1.4.3.16
   L-aspartate(1-) + dioxygen -> hydrogen peroxide + hydron + iminoaspartate  (cytosol)
   Genes: HJCGBEEI_02783

194. 2,3-dihydroxybenzoylserine hydrolase
   N-(2,3-dihydroxybenzoyl)-L-serinate + water -> 2,3-dihydroxybenzoate + L-serine  (cytosol)

195. glutathione hydralase (periplasmic), EC 3.4.19, 3.4.19.13
   glutathionate(1-) + water -> L-cysteinylglycine zwitterion + L-glutamate(1-)  (periplasm)
   Genes: HJCGBEEI_03729

196. Malonyl-CoA methyltransferase
   (S)-S-adenosyl-L-methionine + malonyl-CoA(5-) -> S-adenosyl-L-homocysteine zwitterion + malonyl-CoA methyl ester(4-)  (cytosol)
   Genes: HJCGBEEI_00859

197. tyrosine lyase, EC 4.1.99.19
   (S)-S-adenosyl-L-methionine + NADPH(4-) + L-tyrosine -> 5'-deoxyadenosine + dehydroglycinate + hydron + L-methionine + NADP(3-) + p-cresol  (cytosol)
   Genes: HJCGBEEI_04348

198. carboxy-S-adenosyl-L-methionine synthase
   (S)-S-adenosyl-L-methionine + prephenate(2-) -> S-adenosyl-S-carboxymethyl-L-homocysteine dizwitterion + water + keto-phenylpyruvate  (cytosol)
   Genes: HJCGBEEI_01997

199. Acid phosphatase (FMN)
   FMN + water -> hydrogenphosphate + riboflavin  (periplasm)
   Genes: HJCGBEEI_00430

200. Lipoate-ATP adenylate transferase
   ATP(4-) + (R)-lipoic acid -> Lipoyl-AMP + diphosphate(3-)  (cytosol)
   Genes: GAP

201. Lipoyl-adenylate protein ligase
   Lipoyl-AMP -> Lipoate (protein bound) + adenosine 5'-monophosphate(2-)  (cytosol)
   Genes: GAP

202. uroporphyrinogen-III synthase, EC 4.2.1.75
   preuroporphyrinogen(8-) -> water + uroporphyrinogen III(8-)  (cytosol)
   Genes: HJCGBEEI_04137

203. uroporphyrinogen methyltransferase, EC 2.1.1.107
   2 (S)-S-adenosyl-L-methionine + uroporphyrinogen III(8-) -> 2 S-adenosyl-L-homocysteine zwitterion + hydron + precorrin-2(7-)  (cytosol)
   Genes: HJCGBEEI_03649

204. Dihydroneopterin monophosphate dephosphorylase
   7,8-dihydroneopterin 3'-phosphate(2-) + water -> Dihydroneopterin + hydrogenphosphate  (cytosol)

205. Dihydroneopterin epimerase
   Dihydroneopterin <-> 7,8-dihydromonapterin  (cytosol)
   Genes: GAP

206. Dihydroneopterin aldolase reversible
   Dihydroneopterin <-> 2-amino-6-(hydroxymethyl)-7,8-dihydropteridin-4-ol + (Z)-1,2-ethenediol  (cytosol)
   Genes: GAP

207. 6-hydroxymethyl-dihydropterin pyrophosphokinase
   2-amino-6-(hydroxymethyl)-7,8-dihydropteridin-4-ol + ATP(4-) -> (2-amino-4-hydroxy-7,8-dihydropteridin-6-yl)methyl diphosphate(3-) + adenosine 5'-monophosphate(2-) + hydron  (cytosol)
   Genes: HJCGBEEI_00168

208. GTP cyclohydrolase II (25drapp), EC 3.5.4.25
   GTP(4-) + 3 water -> 2,5-diamino-6-(1-D-ribosylamino)pyrimidin-4(3H)-one 5'-phosphate(2-) + formate + 2 hydron + diphosphate(3-)  (cytosol)
   Genes: HJCGBEEI_01428

209. GTP diphosphokinase, EC 2.7.6.5
   ATP(4-) + GTP(4-) -> adenosine 5'-monophosphate(2-) + guanosine 3'-diphosphate 5'-triphosphate(7-) + hydron  (cytosol)
   Genes: HJCGBEEI_02985

210. guanosine-5'-triphosphate,3'-diphosphate diphosphatase, EC 3.6.1.11, 3.6.1.40
   guanosine 3'-diphosphate 5'-triphosphate(7-) + water -> hydron + hydrogenphosphate + guanosine 3',5'-bis(diphosphate)(6-)  (cytosol)
   Genes: HJCGBEEI_04110

211. guanosine-3',5'-bis(diphosphate) 3'-diphosphatase, EC 3.1.7.2
   water + guanosine 3',5'-bis(diphosphate)(6-) -> GDP(3-) + diphosphate(3-)  (cytosol)
   Genes: HJCGBEEI_03968

212. GDP diphosphokinase, EC 2.7.6.5
   ATP(4-) + GDP(3-) -> adenosine 5'-monophosphate(2-) + hydron + guanosine 3',5'-bis(diphosphate)(6-)  (cytosol)
   Genes: HJCGBEEI_02985 or HJCGBEEI_03968

213. guanosine 3'-diphosphate 5'-triphosphate 3'-diphosphatase, EC 3.1.7.2
   guanosine 3'-diphosphate 5'-triphosphate(7-) + water -> GTP(4-) + diphosphate(3-)  (cytosol)
   Genes: HJCGBEEI_03968

214. GTP cyclohydrolase I, EC 3.5.4.16
   GTP(4-) + water -> 7,8-dihydroneopterin 3'-triphosphate(4-) + formate + hydron  (cytosol)
   Genes: HJCGBEEI_02299

215. Dihydroneopterin triphosphate pyrophosphatase, EC 3.6.1.67
   7,8-dihydroneopterin 3'-triphosphate(4-) + water -> 7,8-dihydroneopterin 3'-phosphate(2-) + hydron + diphosphate(3-)  (cytosol)
   Genes: HJCGBEEI_01992 or HJCGBEEI_00125

216. dihydroneopterin triphosphate 2'-epimerase, EC 5.1.99.
   7,8-dihydroneopterin 3'-triphosphate(4-) <-> 7,8-dihydromonapterin 3-triphosphate(4-)  (cytosol)
   Genes: HJCGBEEI_02475

217. 6-carboxy-5,6,7,8-tetrahydropterin synthase, EC 4.1.2.50
   7,8-dihydroneopterin 3'-triphosphate(4-) + water -> acetaldehyde + 5,6,7,8-tetrahydropterin-6-carboxylate + hydron + triphosphate(4-)  (cytosol)
   Genes: HJCGBEEI_02965

218. Cyclic pyranopterin monophosphate synthase
   GTP(4-) + water -> Cyclic pyranopterin monophosphate + diphosphate(3-)  (cytosol)
   Genes: HJCGBEEI_00865 and HJCGBEEI_00863

219. nicotinamide-nucleotide amidase, EC 3.5.1.42
   water + NMN(-) -> ammonium + nicotinate D-ribonucleotide(2-)  (cytosol)
   Genes: HJCGBEEI_02893

220. NMN nucleosidase, EC 3.2.2.14
   water + NMN(-) -> hydron + nicotinamide + D-ribofuranose 5-phosphate(2-)  (cytosol)

221. hydroxymethylbilane synthase, EC 2.5.1.61, 4.3.1.8
   water + 4 porphobilinogen(1-) -> preuroporphyrinogen(8-) + 4 ammonium  (cytosol)
   Genes: GAP

Subsystem: Cofactor and Prosthetic Group Biosynthesis